# Cardiolipin Biosynthesis CL(18:2(9Z,12Z)/20:2(11Z,14Z)/22:5(4Z,7Z,10Z,13Z,16Z)/20:2(11Z,14Z)) (SMP0658044)

Organism: Rattus norvegicus
Category: Metabolite Pathway / Metabolic

## Description
Cardiolipin (CL) is an important component of the inner mitochondrial membrane where it constitutes about 20% of the total lipid composition. It is essential for the optimal function of numerous enzymes that are involved in mitochondrial energy metabolism (Wikipedia). Cardiolipin biosynthesis occurs mainly in the mitochondria, but there also exists an alternative synthesis route for CDP-diacylglycerol that takes place in the endoplasmic reticulum. This second route may supplement this pathway. All membrane-localized enzymes are coloured dark green in the image. First, dihydroxyacetone phosphate (or glycerone phosphate) from glycolysis is used by the cytosolic enzyme glycerol-3-phosphate dehydrogenase [NAD(+)] to synthesize sn-glycerol 3-phosphate. Second, the mitochondrial outer membrane enzyme glycerol-3-phosphate acyltransferase esterifies an acyl-group to the sn-1 position of sn-glycerol 3-phosphate to form 1-acyl-sn-glycerol 3-phosphate (lysophosphatidic acid or LPA). Third, the enzyme 1-acyl-sn-glycerol-3-phosphate acyltransferase converts LPA into phosphatidic acid (PA or 1,2-diacyl-sn-glycerol 3-phosphate) by esterifying an acyl-group to the sn-2 position of the glycerol backbone. PA is then transferred to the inner mitochondrial membrane to continue cardiolipin synthesis. Fourth, magnesium-dependent phosphatidate cytidylyltransferase catalyzes the conversion of PA into CDP-diacylglycerol. Fifth, CDP-diacylglycerol--glycerol-3-phosphate 3-phosphatidyltransferase synthesizes phosphatidylglycerophosphate (PGP). Sixth, phosphatidylglycerophosphatase and protein-tyrosine phosphatase dephosphorylates PGP to form phosphatidylglycerol (PG). Last, cardiolipin synthase catalyzes the synthesis of cardiolipin by transferring a phosphatidyl group from a second CDP-diacylglycerol to PG. It requires a divalent metal cation cofactor.

## References
PMID 15057822, PMID 22673903, PMID 15489334, PMID 15632090